One subsystem of 2702.492 (emmamglass/bacterialvaginosis_interactions), a genome-scale metabolic model of Gardnerella vaginalis: 6 reactions and 5 genes.
The model file names no subsystems; reactions are grouped by the subsystem or pathway that their identifiers have in BiGG, VMH, KEGG or MetaCyc, so a group may be only a fragment of its pathway.
Identifiers like gva:HMPREF0424_0805 are KEGG genes, often of other species, which seem to stand in for this genome's matching genes.

- CTP + 1,2-diacyl-sn-glycerol 3-phosphate <=> PPi + CDP-diacylglycerol in the cytosol. CTP:phosphatidate cytidyltransferase (EC 2.7.7.41), encoded by gva:HMPREF0424_0805.
- CDP-diacylglycerol + Phosphatidylglycerol <=> Cardiolipin + CMP + H+ in the cytosol. Cdp-Diacylglycerol:Phosphatidylglycerol 3-Phosphatidyltransferase (EC 2.7.8.-), encoded by gva:HMPREF0424_0802.
- Glycerol-3-phosphate + CDP-diacylglycerol <=> Phosphatidylglycerophosphate + CMP + H+ in the cytosol. CDPdiacylglycerol:sn-glycerol-3-phosphate 3-phosphatidyltransferase (EC 2.7.8.5), encoded by gva:HMPREF0424_1023 or gva:HMPREF0424_0840.
- NAD + Glycerol-3-phosphate <=> NADH + H+ + Glycerone-phosphate in the cytosol. 1.1.1.8-RXN (EC 1.1.1.94), encoded by gva:HMPREF0424_1234.
- NADP + Glycerol-3-phosphate <=> NADPH + H+ + Glycerone-phosphate in the cytosol. Glycerol-3-Phosphate Dehydrogenase (Nad(P)+)-(Nadp) (EC 1.1.1.94), encoded by gva:HMPREF0424_1234.
- CTP + Glycerol-3-phosphate <=> PPi + CDPglycerol in the cytosol. CTP:sn-glycerol-3-phosphate cytidylyltransferase (EC 2.7.7.39), no gene assigned.

Subsystem: Glycerophospholipid metabolism